Glycerophospholipid metabolism in Homo sapiens
Subsystem of Aedes_orthofinder_Recon3D (natJimenez/eukaryo_methods), a genome-scale metabolic model of Homo sapiens. It holds 129 reactions and 66 genes.
The model file names no subsystems; reactions are grouped by the subsystem or pathway that their identifiers have in BiGG, VMH, KEGG or MetaCyc, so a group may be only a fragment of its pathway.

1. Choline O-acetyltransferase, EC 2.3.1.6
   Acetyl-CoA + Choline <=> Acetylcholine + Coenzyme A  (nucleus)
   Genes: (5573378) or (5573378) or (5573378) or (5573378)

2. Choline phosphatase
   H2O + Phosphatidylcholine (homo sapiens) => Choline + H+ + Phosphatidic acid (homo sapiens)  (golgi apparatus)
   Genes: 5573735

3. Choline phosphatase
   H2O + Phosphatidylcholine (homo sapiens) => Choline + H+ + Phosphatidic acid (homo sapiens)  (endoplasmic reticulum)
   Genes: 5573735

4. Phospholipase A2
   H2O + Phosphatidylcholine (homo sapiens) => R total 2 position + H+ + Lysophosphatidylcholine (homo sapiens)  (extracellular space)
   Genes: 5579046

5. Lipase, Extracellular, Formation of 1-Linoleoylglycerol
   Diacylglycerol (homo sapiens) + H2O => Rtotal c + H+ + 1-Linoleoylglycerol  (extracellular space)
   Genes: 110681120 and 110680480 and 110681125 and 110681126 and 5577511 and 5577512 and 5577514 and 110681124 and 5577515 and 110681121 and 110679833 and 5577513 and 110681119 and 5577516

6. Lipase, Extracellular, Formation of 1-Stearoylglycerol
   Diacylglycerol (homo sapiens) + H2O => Rtotal c + H+ + 1-Stearoylglycerol  (extracellular space)
   Genes: 110681120 and 110680480 and 110681125 and 110681126 and 5577511 and 5577512 and 5577514 and 110681124 and 5577515 and 110681121 and 110679833 and 5577513 and 110681119 and 5577516

7. Lipase, Extracellular, Formation of 1-Linoleoylglycerol
   Diacylglycerol (homo sapiens) + H2O => Rtotal c + H+ + 1-Arachidonoyl Glycerol  (extracellular space)
   Genes: 110681120 and 110680480 and 110681125 and 110681126 and 5577511 and 5577512 and 5577514 and 110681124 and 5577515 and 110681121 and 110679833 and 5577513 and 110681119 and 5577516

8. Formation of O-Arachidonoyl Ethanolamine
   H2O + 1-Arachidonoyl-Sn-Glycero-3-Phosphoethanolamine => O-Arachidonoyl Ethanolamine + H+ + Phosphatidic acid (homo sapiens)  (extracellular space)
   Genes: (5573735) or (5573735)

9. Glycerophosphocholine Phosphodiesterase
   Sn-Glycero-3-phosphocholine + H2O => Choline + Glycerol 2-phosphate + H+  (cytosol)
   Genes: 5564200

10. Choline kinase, EC 2.7.1.32
   ATP + Choline => ADP + Choline phosphate + H+  (cytosol)
   Genes: (5571143) or (5571143) or (5571143) or (5571143)

11. Choline phosphate cytididyltransferase, EC 2.7.7.15
   Choline phosphate + CTP + H+ => CDPcholine + Diphosphate  (cytosol)
   Genes: 5575011

12. Choline phosphotransferase
   CDPcholine + Diacylglycerol (homo sapiens) => CMP + H+ + Phosphatidylcholine (homo sapiens)  (cytosol)
   Genes: 5564361

13. Choline phosphatase
   H2O + Phosphatidylcholine (homo sapiens) => Choline + H+ + Phosphatidic acid (homo sapiens)  (cytosol)
   Genes: (5573735) or (5573735)

14. Choline O-acetyltransferase, EC 2.3.1.6
   Acetyl-CoA + Choline <=> Acetylcholine + Coenzyme A  (cytosol)
   Genes: (5573378) or (5573378) or (5573378) or (5573378)

15. Acetylcholinesterase
   Acetylcholine + H2O => Acetate + Choline + H+  (cytosol)
   Genes: 5578456

16. Phosphatidylserine synthase homo sapiens
   Phosphatidylcholine (homo sapiens) + L-Serine <=> Choline + Phosphatidylserine (homo sapiens)  (cytosol)
   Genes: 5570581

17. Phospholipase D
   H2O + Phosphatidylserine (homo sapiens) => H+ + Phosphatidic acid (homo sapiens) + L-Serine  (cytosol)
   Genes: 5573735

18. Phosphatidate cytidylyltransferase
   CTP + H+ + Phosphatidic acid (homo sapiens) => CDP diacylglycerol (homo sapiens) + Diphosphate  (cytosol)
   Genes: 5573011

19. Phosphatidylinositol synthase (Homo sapiens)
   CDP diacylglycerol (homo sapiens) + Myo-Inositol <=> CMP + H+ + Phosphatidylinositol (homo sapiens)  (cytosol)
   Genes: (5563812) or (5563812)

20. Formation of 1-Palmitoylglycerophosphoinositol by Phospholipase A2
   H2O + Phosphatidylinositol (homo sapiens) => R total 2 position + H+ + 1-Palmitoylglycerophosphoinositol  (cytosol)
   Genes: (5576852) or (5576852) or (5572250 and 5563762) or (5579046)

21. Formation of 1-Arachidonoylglycerophosphoinositol by Phospholipase A2
   H2O + Phosphatidylinositol (homo sapiens) => R total 2 position + H+ + 1-Arachidonoylglycerophosphoinositol  (cytosol)
   Genes: (5576852) or (5576852) or (5572250 and 5563762) or (5579046)

22. Phosphatidylinositol 4-kinase
   ATP + Phosphatidylinositol (homo sapiens) => ADP + H+ + 1-Phosphatidyl-1D-myo-inositol 4-phosphate (Homo sapiens)  (cytosol)
   Genes: (5571764) or (5570029)

23. Phosphatidylinositol 4-phosphate 5-kinase
   ATP + 1-Phosphatidyl-1D-myo-inositol 4-phosphate (Homo sapiens) => ADP + H+ + Phosphatidylinositol 4,5-bisphosphate (Homo sapiens)  (cytosol)
   Genes: (5574640) or (5574640) or (5566784) or (5574640)

24. Phosphatidyl-CMP: glycerophosphate phosphatidyltransferase
   CDP diacylglycerol (homo sapiens) + Glycerol 3-phosphate => CMP + H+ + Phosphatidyl glycerol phosphate (homo sapiens)  (cytosol)
   Genes: 5565704

25. Phosphatidylglycerol phosphate phosphatase (homo sapiens)
   H2O + Phosphatidyl glycerol phosphate (homo sapiens) => Phosphatidylglycerol (homo sapiens) + Phosphate  (cytosol)
   Genes: 5564534

26. Cardiolipin synthase (homo sapiens)
   CDP diacylglycerol (homo sapiens) + Phosphatidylglycerol (homo sapiens) => Cardiolipin (homo sapiens) + CMP + H+  (cytosol)
   Genes: 5563880

27. Phospholipase A2
   H2O + Phosphatidylcholine (homo sapiens) => R total 2 position + H+ + Lysophosphatidylcholine (homo sapiens)  (cytosol)
   Genes: (5576852) or (5576852) or (5572250 and 5563762) or (5579046)

28. Sphingomyelin Synthase, Formation of Sm (D18:1/21:0)
   Ceramide (homo sapiens) + Phosphatidylcholine (homo sapiens) => Diacylglycerol (homo sapiens) + Sm (D18:1/21:0), Sphingomyelin  (cytosol)
   Genes: 5565303

29. Diacylglycerol phosphate kinase (homo sapiens)
   ATP + Diacylglycerol (homo sapiens) => ADP + H+ + Phosphatidic acid (homo sapiens)  (cytosol)
   Genes: (5575250) or (5578809) or (5575250) or (5578809) or (5575779 and 110678814) or (5575244) or (5578809) or (5575250) or (5575779 and 110678814) or (110681517)

30. Ethanolamine phosphotransferase, EC 2.7.8.1
   CDPethanolamine + Diacylglycerol (homo sapiens) => CMP + H+ + Phosphatidylethanolamine (homo sapiens)  (cytosol)
   Genes: 5564361

31. Formation of 1-Oleoylglycerophosphoethanolamine (Delta 9) by Phospholipase A2
   H2O + Phosphatidylethanolamine (homo sapiens) => R total 2 position + H+ + 1-Oleoylglycerophosphoethanolamine (Delta 9)  (cytosol)
   Genes: (5576852) or (5576852) or (5572250 and 5563762) or (5579046)

32. Formation of 2-Linoleoylglycerophosphoethanolamine by Phospholipase A2
   H2O + Phosphatidylethanolamine (homo sapiens) => R total 2 position + H+ + 2-Linoleoylglycerophosphoethanolamine  (cytosol)
   Genes: (5576852) or (5576852) or (5572250 and 5563762) or (5579046)

33. Formation of 1-Arachidonoyl-Sn-Glycero-3-Phosphoethanolamine by Phospholipase A2
   H2O + Phosphatidylethanolamine (homo sapiens) => R total 2 position + H+ + 1-Arachidonoyl-Sn-Glycero-3-Phosphoethanolamine  (cytosol)
   Genes: (5576852) or (5576852) or (5572250 and 5563762) or (5579046)

34. Formation of 1-Eicosatrienoylglycerophosphoethanolamine (Delta 11, 14, 17), Lpe (20:3) by Phospholipase A2
   H2O + Phosphatidylethanolamine (homo sapiens) => R total 2 position + H+ + 1-Eicosatrienoylglycerophosphoethanolamine (Delta 11, 14, 17), Lpe (20:3)  (cytosol)
   Genes: (5576852) or (5576852) or (5572250 and 5563762) or (5579046)

35. Formation of 1-Docosahexenoylglyceroethanolamine (Delta 4, 7, 10, 13, 16, 19), Lpe (22:6) by Phospholipase A2
   H2O + Phosphatidylethanolamine (homo sapiens) => R total 2 position + H+ + 1-Docosahexenoylglyceroethanolamine (Delta 4, 7, 10, 13, 16, 19), Lpe (22:6)  (cytosol)
   Genes: (5576852) or (5576852) or (5572250 and 5563762) or (5579046)

36. Formation of 1-Docosatetraenoyglycerophosphoethanolamine (22:4, Delta 7, 10, 13, 16) by Phospholipase A2
   H2O + Phosphatidylethanolamine (homo sapiens) => R total 2 position + H+ + 1-Docosatetraenoyglycerophosphoethanolamine (22:4, Delta 7, 10, 13, 16)  (cytosol)
   Genes: (5576852) or (5576852) or (5572250 and 5563762) or (5579046)

37. Formation of 1-Didecanoylglycerophosphoethanolamine (C12:0 Pe) by Phospholipase A2
   H2O + Phosphatidylethanolamine (homo sapiens) => R total 2 position + H+ + 1-Didecanoylglycerophosphoethanolamine (C12:0 Pe)  (cytosol)
   Genes: (5576852) or (5576852) or (5572250 and 5563762) or (5579046)

38. Formation of 1-Tridecanoylglycerophosphoethanolamine (C13:0 Pe) by Phospholipase A2
   H2O + Phosphatidylethanolamine (homo sapiens) => R total 2 position + H+ + 1-Tridecanoylglycerophosphoethanolamine (C13:0 Pe)  (cytosol)
   Genes: (5576852) or (5576852) or (5572250 and 5563762) or (5579046)

39. Formation of 1-Pentadecanoylglycerophosphoethanolamine (C15:0 Pe) by Phospholipase A2
   H2O + Phosphatidylethanolamine (homo sapiens) => R total 2 position + H+ + 1-Pentadecanoylglycerophosphoethanolamine (C15:0 Pe)  (cytosol)
   Genes: (5576852) or (5576852) or (5572250 and 5563762) or (5579046)

40. Formation of 1-Linoleoylglycerophosphoethanolamine (Delta 9, 12) by Phospholipase A2
   H2O + Phosphatidylethanolamine (homo sapiens) => R total 2 position + H+ + 1-Linoleoylglycerophosphoethanolamine (Delta 9,12)  (cytosol)
   Genes: (5576852) or (5576852) or (5572250 and 5563762) or (5579046)

41. Formation of 1-Palmitoylglycerophosphoethanolamine by Phospholipase A2
   H2O + Phosphatidylethanolamine (homo sapiens) => R total 2 position + H+ + 1-Palmitoylglycerophosphoethanolamine  (cytosol)
   Genes: (5576852) or (5576852) or (5572250 and 5563762) or (5579046)

42. Formation of 1-Dihomo-Linolenoylglycerophosphoethanolamine (20:3, Delta 8, 11, 14) by Phospholipase A2
   H2O + Phosphatidylethanolamine (homo sapiens) => R total 2 position + H+ + 1-Dihomo-Linolenoylglycerophosphoethanolamine (20:3, Delta 8, 11, 14)  (cytosol)
   Genes: (5576852) or (5576852) or (5572250 and 5563762) or (5579046)

43. Formation of 1-Myristoylglycerophosphoethanolamine (C14:0 Pe) by Phospholipase A2
   H2O + Phosphatidylethanolamine (homo sapiens) => R total 2 position + H+ + 1-Myristoylglycerophosphoethanolamine (C14:0 Pe)  (cytosol)
   Genes: (5576852) or (5576852) or (5572250 and 5563762) or (5579046)

44. Formation of 1-Hexadecenoylglycerophosphoethanolamine (C16:1 Pe, Delta 9) by Phospholipase A2
   H2O + Phosphatidylethanolamine (homo sapiens) => R total 2 position + H+ + 1-Hexadecenoylglycerophosphoethanolamine (C16:1 Pe, Delta 9)  (cytosol)
   Genes: (5576852) or (5576852) or (5572250 and 5563762) or (5579046)

45. Formation of 1-Heptadecanoylglycerophosphoethanolamine (C17:0 Pe) by Phospholipase A2
   H2O + Phosphatidylethanolamine (homo sapiens) => R total 2 position + H+ + 1-Heptadecanoylglycerophosphoethanolamine (C17:0 Pe)  (cytosol)
   Genes: (5576852) or (5576852) or (5572250 and 5563762) or (5579046)

46. Phospholipase D
   H2O + Phosphatidylethanolamine (homo sapiens) => Phosphatidate-Ld-Pe-Pool + Ethanolamine + H+  (cytosol)
   Genes: (5573735) or (5578775) or (5573735)

47. Phosphatidate Phosphatase
   Phosphatidate-Ld-Pe-Pool + H2O => 1,2-Diacylglycerol-Ld-Pe-Pool + Phosphate  (cytosol)
   Genes: (5569026) or (5566142) or (5578011)

48. Ethanolaminephosphotransferase
   1,2-Diacylglycerol-Ld-Pe-Pool + CDPethanolamine => CMP + H+ + Phosphatidylethanolamine (homo sapiens)  (cytosol)
   Genes: (5564361) or (5570917)

49. Ethanolamine kinase, EC 2.7.1.82
   ATP + Ethanolamine => ADP + Ethanolamine phosphate + H+  (cytosol)
   Genes: (5571143) or (5571143) or (5572377) or (5571143)

50. Phosphoethanolamine cytidyltransferase, EC 2.7.7.14
   CTP + Ethanolamine phosphate + H+ => CDPethanolamine + Diphosphate  (cytosol)
   Genes: 5566800

51. Ethanolamine-phosphate phospho-lyase (deaminating) EC:4.2.3.2
   Ethanolamine phosphate + H2O => Acetaldehyde + Ammonium + Phosphate  (cytosol)
   Genes: 5576312

52. Sphingomyelin Synthase, Formation of Sm (D18:1/22:1)
   Ceramide (homo sapiens) + Phosphatidylcholine (homo sapiens) => Diacylglycerol (homo sapiens) + Sm (D18:1/22:1), Sphingomyelin  (cytosol)
   Genes: 5565303

53. Sphingomyelin Synthase, Formation of Sm (D18:1/22:0)
   Ceramide (homo sapiens) + Phosphatidylcholine (homo sapiens) => Diacylglycerol (homo sapiens) + Sm (D18:1/22:0), Sphingomyelin  (cytosol)
   Genes: 5565303

54. Sphingomyelin Synthase, Formation of Sm (D18:0/24:1)
   Ceramide (homo sapiens) + Phosphatidylcholine (homo sapiens) => Diacylglycerol (homo sapiens) + Sm (D18:0/24:1), Sphingomyelin  (cytosol)
   Genes: 5565303

55. Sphingomyelin Synthase, Formation of Sm (D18:1/15:0)
   Ceramide (homo sapiens) + Phosphatidylcholine (homo sapiens) => Diacylglycerol (homo sapiens) + Sm (D18:1/15:0), Sphingomyelin  (cytosol)
   Genes: 5565303

56. Sphingomyelin Synthase, Formation of Sm (D18:1/16:1)
   Ceramide (homo sapiens) + Phosphatidylcholine (homo sapiens) => Diacylglycerol (homo sapiens) + Sm (D18:1/16:1), Sphingomyelin  (cytosol)
   Genes: 5565303

57. Sphingomyelin Synthase, Formation of Sm (D18:1/16:0)
   Ceramide (homo sapiens) + Phosphatidylcholine (homo sapiens) => Diacylglycerol (homo sapiens) + Sm (D18:1/16:0), Sphingomyelin  (cytosol)
   Genes: 5565303

58. Sphingomyelin Synthase, Formation of Sm (D18:1/17:0)
   Ceramide (homo sapiens) + Phosphatidylcholine (homo sapiens) => Diacylglycerol (homo sapiens) + Sm (D18:1/17:0), Sphingomyelin  (cytosol)
   Genes: 5565303

59. Sphingomyelin Synthase, Formation of Sm (D18:1/20:1)
   Ceramide (homo sapiens) + Phosphatidylcholine (homo sapiens) => Diacylglycerol (homo sapiens) + Sm (D18:1/20:1), Sphingomyelin  (cytosol)
   Genes: 5565303

60. Formation of 1-Oleoylglycerophosphocholine (Delta 9) by Phospholipase A2
   H2O + Phosphatidylcholine (homo sapiens) => R total 2 position + H+ + 1-Oleoylglycerophosphocholine (Delta 9)  (cytosol)
   Genes: (5576852) or (5576852) or (5572250 and 5563762) or (5579046)

61. Formation of 1-Palmitoleoylglycerophosphocholine (Delta 9) by Phospholipase A2
   H2O + Phosphatidylcholine (homo sapiens) => R total 2 position + H+ + 1-Palmitoleoylglycerophosphocholine (Delta 9)  (cytosol)
   Genes: (5576852) or (5576852) or (5572250 and 5563762) or (5579046)

62. Formation of 2-Linoleoylglycerophosphocholine by Phospholipase A2
   H2O + Phosphatidylcholine (homo sapiens) => R total 2 position + H+ + 2-Linoleoylglycerophosphocholine  (cytosol)
   Genes: (5576852) or (5576852) or (5572250 and 5563762) or (5579046)

63. Formation of 1-Docosapentenoylglycerophosphocholine (Delta 7, 10, 13, 16, 19), Sn1-Lpc (22:5)-W3 by Phospholipase A2
   H2O + Phosphatidylcholine (homo sapiens) => R total 2 position + H+ + 1-Docosapentenoylglycerophosphocholine (Delta 7, 10, 13, 16, 19), Sn1-Lpc (22:5)-W3  (cytosol)
   Genes: (5576852) or (5576852) or (5572250 and 5563762) or (5579046)

64. Formation of 1-Docosapentenoylglycerophosphocholine (Delta 4, 7, 10, 13, 16), Sn1-Lpc (22:5)-W6 by Phospholipase A2
   H2O + Phosphatidylcholine (homo sapiens) => R total 2 position + H+ + 1-Docosapentenoylglycerophosphocholine (Delta 4, 7, 10, 13, 16), Sn1-Lpc (22:5)-W6  (cytosol)
   Genes: (5576852) or (5576852) or (5572250 and 5563762) or (5579046)

65. Formation of 2-Palmitoylglycerophosphocholine by Phospholipase A2
   H2O + Phosphatidylcholine (homo sapiens) => R total 2 position + H+ + 2-Palmitoylglycerophosphocholine  (cytosol)
   Genes: (5576852) or (5576852) or (5572250 and 5563762) or (5579046)

66. Formation of 1-Arachidonoyl-Glycero-3-Phosphocholine by Phospholipase A2
   H2O + Phosphatidylcholine (homo sapiens) => R total 2 position + H+ + 1-Arachidonoyl-Glycero-3-Phosphocholine  (cytosol)
   Genes: (5576852) or (5576852) or (5572250 and 5563762) or (5579046)

67. Formation of 1-Octadeca-Trienoylglycerophosphocholine, Sn1-Lpc (18:3, Delta 6, 9, 12) by Phospholipase A2
   H2O + Phosphatidylcholine (homo sapiens) => R total 2 position + H+ + 1-Octadeca-Trienoylglycerophosphocholine, Sn1-Lpc (18:3, Delta 6, 9, 12)  (cytosol)
   Genes: (5576852) or (5576852) or (5572250 and 5563762) or (5579046)

68. Formation of 1-Dihomo-Linolenoylglycerophosphocholine (20:3, Delta 8, 11, 14), Lysopc A C20:3 by Phospholipase A2
   H2O + Phosphatidylcholine (homo sapiens) => R total 2 position + H+ + 1-Dihomo-Linolenoylglycerophosphocholine (20:3, Delta 8, 11, 14), Lysopc A C20:3  (cytosol)
   Genes: (5576852) or (5576852) or (5572250 and 5563762) or (5579046)

69. Formation of 1-Lignocericylglycerophosphocholine (24:0), Lysopc A C24 by Phospholipase A2
   H2O + Phosphatidylcholine (homo sapiens) => R total 2 position + H+ + 1-Lignocericylglycerophosphocholine (24:0), Lysopc A C24  (cytosol)
   Genes: (5576852) or (5576852) or (5572250 and 5563762) or (5579046)

70. Formation of Lysopc A C26:1 (Delta 5) by Phospholipase A2
   H2O + Phosphatidylcholine (homo sapiens) => R total 2 position + H+ + Lysopc A C26:1 (Delta 5)  (cytosol)
   Genes: (5576852) or (5576852) or (5572250 and 5563762) or (5579046)

71. Formation of Lysopc A C28:1 (Delta 5) by Phospholipase A2
   H2O + Phosphatidylcholine (homo sapiens) => R total 2 position + H+ + Lysopc A C28:1 (Delta 5)  (cytosol)
   Genes: (5576852) or (5576852) or (5572250 and 5563762) or (5579046)

72. Formation of 1-Docosahexaenoylglycerophosphocholine by Phospholipase A2
   H2O + Phosphatidylcholine (homo sapiens) => R total 2 position + H+ + 1-Docosahexaenoylglycerophosphocholine  (cytosol)
   Genes: (5576852) or (5576852) or (5572250 and 5563762) or (5579046)

73. Formation of 1-Eicosatrienoylglycerophosphocholine (Delta 11, 14, 17) by Phospholipase A2
   H2O + Phosphatidylcholine (homo sapiens) => R total 2 position + H+ + 1-Eicosatrienoylglycerophosphocholine (Delta 11, 14, 17)  (cytosol)
   Genes: (5576852) or (5576852) or (5572250 and 5563762) or (5579046)

74. Formation of 1-Heptadecanoylglycerophosphocholine by Phospholipase A2
   H2O + Phosphatidylcholine (homo sapiens) => R total 2 position + H+ + 1-Heptadecanoylglycerophosphocholine  (cytosol)
   Genes: (5576852) or (5576852) or (5572250 and 5563762) or (5579046)

75. Phospholipase D
   H2O + Phosphatidylcholine (homo sapiens) => Phosphatidate-Ld-Pc-Pool + Choline + H+  (cytosol)
   Genes: (5573735) or (5578775) or (5573735) or (5574742)

76. Phosphatidate Phosphatase
   Phosphatidate-Ld-Pc-Pool + H2O => 1,2-Diacylglycerol-Ld-Pc-Pool + Phosphate  (cytosol)
   Genes: (5569026) or (5566142) or (5578011)

77. Diacylglycerol Cholinephosphotransferase
   1,2-Diacylglycerol-Ld-Pc-Pool + CDPcholine => CMP + H+ + Phosphatidylcholine (homo sapiens)  (cytosol)
   Genes: 5564361

78. Formation of 1-Myristoylglycerophosphocholine by Phospholipase A2
   H2O + Phosphatidylcholine (homo sapiens) => R total 2 position + H+ + 1-Myristoylglycerophosphocholine  (cytosol)
   Genes: (5576852) or (5576852) or (5572250 and 5563762) or (5579046)

79. Formation of 1-Palmitoylglycerophosphocholine by Phospholipase A2
   H2O + Phosphatidylcholine (homo sapiens) => R total 2 position + H+ + 1-Palmitoylglycerophosphocholine  (cytosol)
   Genes: (5576852) or (5576852) or (5572250 and 5563762) or (5579046)

80. Formation of 1-Stearoylglycerophosphocholine by Phospholipase A2
   H2O + Phosphatidylcholine (homo sapiens) => R total 2 position + H+ + 1-Stearoylglycerophosphocholine  (cytosol)
   Genes: (5576852) or (5576852) or (5572250 and 5563762) or (5579046)

81. Formation of 2-Oleoylglycerophosphocholine by Phospholipase A2
   H2O + Phosphatidylcholine (homo sapiens) => R total 2 position + H+ + 2-Oleoylglycerophosphocholine  (cytosol)
   Genes: (5576852) or (5576852) or (5572250 and 5563762) or (5579046)

82. Formation of 2-Stearoylglycerophosphocholine by Phospholipase A2
   H2O + Phosphatidylcholine (homo sapiens) => R total 2 position + H+ + 2-Stearoylglycerophosphocholine  (cytosol)
   Genes: (5576852) or (5576852) or (5572250 and 5563762) or (5579046)

83. Formation of 1-Pentadecanoylglycerophosphocholine, Sn1-Lpc (15:0) by Phospholipase A2
   H2O + Phosphatidylcholine (homo sapiens) => R total 2 position + H+ + 1-Pentadecanoylglycerophosphocholine, Sn1-Lpc (15:0)  (cytosol)
   Genes: (5576852) or (5576852) or (5572250 and 5563762) or (5579046)

84. Formation of 1-Octadeca-Trienoylglycerophosphocholine, Sn1-Lpc (18:3, Delta 9, 12, 15) by Phospholipase A2
   H2O + Phosphatidylcholine (homo sapiens) => R total 2 position + H+ + 1-Octadeca-Trienoylglycerophosphocholine, Sn1-Lpc (18:3, Delta 9, 12, 15)  (cytosol)
   Genes: (5576852) or (5576852) or (5572250 and 5563762) or (5579046)

85. Formation of 1-NoNADecanoylglycerophosphocholine, Sn1-Lpc (19:0) by Phospholipase A2
   H2O + Phosphatidylcholine (homo sapiens) => R total 2 position + H+ + 1-Nonadecanoylglycerophosphocholine, Sn1-Lpc (19:0)  (cytosol)
   Genes: (5576852) or (5576852) or (5572250 and 5563762) or (5579046)

86. Formation of 1-Eicosenoylglycerophosphocholine (Delta 11) , Sn1-Lpc (20:1) by Phospholipase A2
   H2O + Phosphatidylcholine (homo sapiens) => R total 2 position + H+ + 1-Eicosenoylglycerophosphocholine (Delta 11) ,Sn1-Lpc (20:1)  (cytosol)
   Genes: (5576852) or (5576852) or (5572250 and 5563762) or (5579046)

87. Formation of 1-Eicosatetraenoylglycerophosphocholine (Delta 8, 11, 14, 17), Sn1-Lpc (20:4) by Phospholipase A2
   H2O + Phosphatidylcholine (homo sapiens) => R total 2 position + H+ + 1-Eicosatetraenoylglycerophosphocholine (Delta 8, 11, 14, 17), Sn1-Lpc (20:4)  (cytosol)
   Genes: (5576852) or (5576852) or (5572250 and 5563762) or (5579046)

88. Formation of 1-Eicosadienoylglycerophosphocholine (Delta 11, 14) by Phospholipase A2
   H2O + Phosphatidylcholine (homo sapiens) => R total 2 position + H+ + 1-Eicosadienoylglycerophosphocholine (Delta 11,14)  (cytosol)
   Genes: (5576852) or (5576852) or (5572250 and 5563762) or (5579046)

89. Formation of 1-Linoleoylglycerophosphocholine (Delta 9, 12) by Phospholipase A2
   H2O + Phosphatidylcholine (homo sapiens) => R total 2 position + H+ + 1-Linoleoylglycerophosphocholine (Delta 9,12)  (cytosol)
   Genes: (5576852) or (5576852) or (5572250 and 5563762) or (5579046)

90. Sphingomyelin Synthase, Formation of Sm (D18:1/14:0)
   Ceramide (homo sapiens) + Phosphatidylcholine (homo sapiens) => Diacylglycerol (homo sapiens) + Sm (D18:1/14:0), Sphingomyelin  (cytosol)
   Genes: 5565303

91. Sphingomyelin Synthase, Formation of Sm (D18:1/23:0)
   Ceramide (homo sapiens) + Phosphatidylcholine (homo sapiens) => Diacylglycerol (homo sapiens) + Sm (D18:1/23:0), Sphingomyelin  (cytosol)
   Genes: 5565303

92. Sphingomyelin Synthase, Formation of Sm (D18:0/24:0)
   Ceramide (homo sapiens) + Phosphatidylcholine (homo sapiens) => Diacylglycerol (homo sapiens) + Sm (D18:0/24:0), Sphingomyelin  (cytosol)
   Genes: 5565303

93. Sphingomyelin Synthase, Formation of Sm (D18:0/24:0)
   Ceramide (homo sapiens) + Phosphatidylcholine (homo sapiens) => Diacylglycerol (homo sapiens) + Sm (D18:0/25:0), Sphingomyelin  (cytosol)
   Genes: 5565303

94. Sphingomyelin Synthase, Formation of Sm (D18:1/18:0)
   Ceramide (homo sapiens) + Phosphatidylcholine (homo sapiens) => Diacylglycerol (homo sapiens) + Sm (D18:1/18:0), Sphingomyelin  (cytosol)
   Genes: 5565303

95. Sphingomyelin Synthase, Formation of Sm (D18:1/18:1)
   Ceramide (homo sapiens) + Phosphatidylcholine (homo sapiens) => Diacylglycerol (homo sapiens) + Sm (D18:1/18:1), Sphingomyelin  (cytosol)
   Genes: 5565303

96. Sphingomyelin Synthase, Formation of Sm (D18:1/20:0)
   Ceramide (homo sapiens) + Phosphatidylcholine (homo sapiens) => Diacylglycerol (homo sapiens) + Sm (D18:1/20:0), Sphingomyelin  (cytosol)
   Genes: 5565303

97. Formation of 1-Eicosapentenoylglycerophosphocholine (Delta 5, 8, 11, 14, 17), Sn1-Lpc (20:5) by Phospholipase A2
   H2O + Phosphatidylcholine (homo sapiens) => R total 2 position + H+ + 1-Eicosapentenoylglycerophosphocholine (Delta 5, 8, 11, 14, 17), Sn1-Lpc (20:5)  (cytosol)
   Genes: (5576852) or (5576852) or (5572250 and 5563762) or (5579046)

98. Formation of 1-Docosatetraenoylglycerophosphocholine (Delta 7, 10, 13, 16), Sn1-Lpc (22:4) by Phospholipase A2
   H2O + Phosphatidylcholine (homo sapiens) => R total 2 position + H+ + 1-Docosatetraenoylglycerophosphocholine (Delta 7, 10, 13, 16), Sn1-Lpc (22:4)  (cytosol)
   Genes: (5576852) or (5576852) or (5572250 and 5563762) or (5579046)

99. Formation of 1-Docosahexenoylglycerophosphocholine (Delta 4, 7, 10, 13, 16, 19), Sn1-Lpc (22:6) by Phospholipase A2
   H2O + Phosphatidylcholine (homo sapiens) => R total 2 position + H+ + 1-Docosahexenoylglycerophosphocholine (Delta 4, 7, 10, 13, 16, 19), Sn1-Lpc (22:6)  (cytosol)
   Genes: (5576852) or (5576852) or (5572250 and 5563762) or (5579046)

100. Formation of Lysopc A C28:0 by Phospholipase A2
   H2O + Phosphatidylcholine (homo sapiens) => R total 2 position + H+ + Lysopc A C28:0  (cytosol)
   Genes: (5576852) or (5576852) or (5572250 and 5563762) or (5579046)

101. Formation of Docosahexaenoyl Ethanolamide
   H2O + 1-Docosahexenoylglyceroethanolamine (Delta 4, 7, 10, 13, 16, 19), Lpe (22:6) => Docosahexaenoyl Ethanolamide + Phosphatidic acid (homo sapiens)  (extracellular space)
   Genes: (5573735) or (5573735)

102. Formation of Docosatetraenoyl Ethanolamide (22:4, Delta 7, 10, 13, 16)
   H2O + 1-Docosatetraenoyglycerophosphoethanolamine (22:4, Delta 7, 10, 13, 16) => Docosatetraenoyl Ethanolamide (22:4, Delta 7, 10, 13, 16) + Phosphatidic acid (homo sapiens)  (extracellular space)
   Genes: (5573735) or (5573735)

103. Formation of C16:1-Ethanolamide
   H2O + 1-Hexadecenoylglycerophosphoethanolamine (C16:1 Pe, Delta 9) => Hexadecenoyl Ethanolamide, C16:1-Ethanolamide (Delta 9) + Phosphatidic acid (homo sapiens)  (extracellular space)
   Genes: (5573735) or (5573735)

104. Formation of Palmitoylethanolamide
   H2O + 1-Palmitoylglycerophosphoethanolamine => Phosphatidic acid (homo sapiens) + Palmitoylethanolamide  (extracellular space)
   Genes: (5573735) or (5573735)

105. Formation of Stearoyl Ethanolamide
   H2O + 1-Stearoylglycerophosphoethanolamine => Phosphatidic acid (homo sapiens) + Stearoyl Ethanolamide  (extracellular space)
   Genes: (5573735) or (5573735)

106. Formation of C14:0-Ethanolamide
   H2O + 1-Didecanoylglycerophosphoethanolamine (C12:0 Pe) => Phosphatidic acid (homo sapiens) + C14:0-Ethanolamide, Tetradecanoyl Ethanolamide  (extracellular space)
   Genes: (5573735) or (5573735)

107. Acetylcholinesterase, EC 3.1.1.7, 3.1.1.8
   Acetylcholine + H2O => Acetate + Choline + H+  (extracellular space)
   Genes: (5578456) or (5578456)

108. Diacylglycerol phosphate kinase (homo sapiens)
   ATP + Diacylglycerol (homo sapiens) => ADP + H+ + Phosphatidic acid (homo sapiens)  (nucleus)
   Genes: 5578809

109. Lipase, Extracellular, Formation of 1-Oleoylglycerol
   Diacylglycerol (homo sapiens) + H2O => Rtotal c + H+ + 1-Oleoylglycerol  (extracellular space)
   Genes: 110681120 and 110680480 and 110681125 and 110681126 and 5577511 and 5577512 and 5577514 and 110681124 and 5577515 and 110681121 and 110679833 and 5577513 and 110681119 and 5577516

110. Lipase, Extracellular, Formation of 1-Palmitoylglycerol
   Diacylglycerol (homo sapiens) + H2O => Rtotal c + H+ + 1-Palmitoylglycerol  (extracellular space)
   Genes: 110681120 and 110680480 and 110681125 and 110681126 and 5577511 and 5577512 and 5577514 and 110681124 and 5577515 and 110681121 and 110679833 and 5577513 and 110681119 and 5577516

111. Formation of Heptadecanoyl Thanolamide (C17:0)
   H2O + 1-Pentadecanoylglycerophosphoethanolamine (C15:0 Pe) => Heptadecanoyl Thanolamide (C17:0) + Phosphatidic acid (homo sapiens)  (extracellular space)
   Genes: (5573735) or (5573735)

112. Formation of Oleoyl Ethanolamide
   H2O + 1-Oleoylglycerophosphoethanolamine (Delta 9) => Oleoyl Ethanolamide + Phosphatidic acid (homo sapiens)  (extracellular space)
   Genes: (5573735) or (5573735)

113. Formation of Linoleoyl Ethanolamide
   H2O + 1-Linoleoylglycerophosphoethanolamine (Delta 9,12) => Linoleoyl Ethanolamide + Phosphatidic acid (homo sapiens)  (extracellular space)
   Genes: (5573735) or (5573735)

114. Formation of Pentadecanoyl Thanolamide (C15:0)
   H2O + 1-Pentadecanoylglycerophosphoethanolamine (C15:0 Pe) => Phosphatidic acid (homo sapiens) + Pentadecanoyl Thanolamide (C15:0)  (extracellular space)
   Genes: (5573735) or (5573735)

115. Formation of C13:0-Ethanolamide
   H2O + 1-Tridecanoylglycerophosphoethanolamine (C13:0 Pe) => Phosphatidic acid (homo sapiens) + Tridecanoyl Thanolamide (C13:0)  (extracellular space)
   Genes: (5573735) or (5573735)

116. Formation of C12:0-Ethanolamide
   H2O + 1-Didecanoylglycerophosphoethanolamine (C12:0 Pe) => C12:0-Ethanolamide, Didecanoyl Ethanolamide + Phosphatidic acid (homo sapiens)  (extracellular space)
   Genes: (5573735) or (5573735)

117. Formation of Dihomo-Gamma-Linolenoyl Ethanolamide
   H2O + 1-Dihomo-Linolenoylglycerophosphoethanolamine (20:3, Delta 8, 11, 14) => Dihomo-Gamma-Linolenoyl Ethanolamide + Phosphatidic acid (homo sapiens)  (extracellular space)
   Genes: (5573735) or (5573735)

118. Glycerol 3 phosphate dehydrogenase  NAD, EC 1.1.1.8, 1.1.1.94
   Dihydroxyacetone phosphate + H+ + Nicotinamide adenine dinucleotide - reduced <=> Glycerol 3-phosphate + Nicotinamide adenine dinucleotide  (cytosol)
   Genes: 5571293

119. Triacylglycerol Lipase
   1,2-Diacylglycerol-Chylomicron-Pool + H2O => Monoacylglycerol-Chylomicron-Pool + Fatty-Acid-Chylomicron-Pool  (extracellular space)
   Genes: (5566934) or (5569559) or (5563690) or (5576634) or (110681120 and 110680480 and 110681125 and 110681126 and 5577511 and 5577512 and 5577514 and 110681124 and 5577515 and 110681121 and 110679833 and 5577513 and 110681119 and 5577516) or (5576634) or (5580214) or (110674343 and 5576151) or (5576634)

120. ATP:Glycerone Phosphotransferase
   ATP + Dihydroxyacetone => ADP + Dihydroxyacetone phosphate + H+  (extracellular space)
   Genes: 5565780 and 5577462

121. Glycerol kinase, EC 2.7.1.30
   ATP + Glycerol => ADP + Glycerol 3-phosphate + H+  (mitochondria)
   Genes: (5565537) or (5565537)

122. CDP-Diacylglycerol-Glycerol-3-Phosphate 3-Phosphatidyltransferase
   CDP diacylglycerol (homo sapiens) + Glycerol 3-phosphate => CMP + H+ + Phosphatidyl glycerol phosphate (homo sapiens)  (mitochondria)
   Genes: 5565704

123. Choline phosphatase
   H2O + Phosphatidylcholine (homo sapiens) => Choline + H+ + Phosphatidic acid (homo sapiens)  (mitochondria)
   Genes: 5573735

124. Phosphatidate cytidylyltransferase
   CTP + H+ + Phosphatidic acid (homo sapiens) => CDP diacylglycerol (homo sapiens) + Diphosphate  (mitochondria)
   Genes: 5573011

125. CDP-Diacylglycerol:Phosphatidylglycerol 3-Phosphatidyltransferase
   CDP diacylglycerol (homo sapiens) + Phosphatidylglycerol (homo sapiens) => Cardiolipin (homo sapiens) + CMP + H+  (mitochondria)
   Genes: 5563880

126. 1-Acylglycerol-3-Phosphate O-Acyltransferase
   1-Acylglycerol-3P-Ld-Sm-Pool + Acyl Coenzyme A-Ld-Sm-Pool => Phosphatidate-Ld-Sm-Pool + Coenzyme A  (cytosol)
   Genes: (5573302) or (5574290) or (5574290) or (5567820) or (5567820) or (5567820) or (5567820) or (5567820) or (5567820) or (5567820)

127. Phosphatidate Phosphatase
   Phosphatidate-Ld-Sm-Pool + H2O => 1,2-Diacylglycerol-Ld-Sm-Pool + Phosphate  (cytosol)
   Genes: (5569026) or (5566142) or (5578011)

128. Triacylglycerol Lipase
   1,2-Diacylglycerol-Ld-Sm-Pool + H2O => Fatty-Acid-Ld-Sm-Pool + 1-Acylglycerol-Ld-Sm-Pool  (cytosol)
   Genes: (5566934) or (5569559) or (5563690) or (5576634) or (110681120 and 110680480 and 110681125 and 110681126 and 5577511 and 5577512 and 5577514 and 110681124 and 5577515 and 110681121 and 110679833 and 5577513 and 110681119 and 5577516) or (5576634) or (5580214) or (110674343 and 5576151) or (5576634)

129. Acylglycerol Kinase
   1-Acylglycerol-Ld-Sm-Pool + ATP => 1-Acylglycerol-3P-Ld-Sm-Pool + ADP + H+  (cytosol)
   Genes: 5570950

Genes: 5563812, 5573011, 5573378, 5571143, 5575250, 5578809, 5575779, 110678814, 5575244, 110681517, 5572377, 5573735, 5566800, 5564534, 5565704, 5576852, 5572250, 5563762, 5579046, 5565303, 110681120, 110680480, 110681125, 110681126, 5577511, 5577512, 5577514, 110681124, 5577515, 110681121, 110679833, 5577513, 110681119, 5577516, 5564200, 5573302, 5574290, 5567820, 5569026, 5566142, 5578011, 5578775, 5574742, 5578456, 5566934, 5569559, 5563690, 5576634, 5580214, 110674343, 5576151, 5564361, 5575011, 5563880, 5571293, 5565780, 5577462, 5565537, 5574640, 5566784, 5571764, 5570029, 5570581, 5576312, 5570917, 5570950